# De Novo Triacylglycerol Biosynthesis TG(18:3(6Z,9Z,12Z)/20:2(11Z,14Z)/18:4(6Z,9Z,12Z,15Z)) (PW142088)

Organism: Mus musculus
Category: Metabolic
Propagated by homology from PW034231

## Summary
A triglyceride (TG, triacylglycerol, TAG, or triacylglyceride) is an ester derived from glycerol and three fatty acids. Triglycerides are the main constituents of body fat in humans and other animals, as well as vegetable fat. They are also present in the blood to enable the bidirectional transference of adipose fat and blood glucose from the liver, and are a major component of human skin oils. (Wikipedia) De novo biosynthesis of triglycerides is also known as the phosphatidic acid pathway, and it is mainly associated with the liver and adipose tissue. All membrane-localized enzymes are coloured dark green in the image. First, dihydroxyacetone phosphate (or glycerone phosphate) from glycolysis is used by the cytosolic enzyme glycerol-3-phosphate dehydrogenase [NAD(+)] to synthesize sn-glycerol 3-phosphate. Second, the mitochondrial outer membrane enzyme glycerol-3-phosphate acyltransferase esterifies an acyl-group to the sn-1 position of sn-glycerol 3-phosphate to form 1-acyl-sn-glycerol 3-phosphate (lysophosphatidic acid or LPA). The next three steps are localized to the endoplasmic reticulum membrane. The enzyme 1-acyl-sn-glycerol-3-phosphate acyltransferase converts LPA into phosphatidic acid (1,2-diacyl-sn-glycerol 3-phosphate) by esterifying an acyl-group to the sn-2 position of the glycerol backbone. Next, magnesium-dependent phosphatidate phosphatase catalyzes the conversion of phosphatidic acid into diacylglycerol. Last, the enzyme diacylglycerol O-acyltransferase synthesizes triacylglycerol from diacylglycerol and a fatty acyl-CoA.

## Reactions among these elements
1. Dihydroxyacetone phosphate + NADH => Glycerol 3-phosphate + NAD; catalyst: Glycerol-3-phosphate dehydrogenase [NAD(+)], cytoplasmic (Gpd1)
2. γ-Linolenoyl-CoA + Glycerol 3-phosphate => Coenzyme A + LysoPA(18:3(6Z,9Z,12Z)/0:0); catalyst: Glycerol-3-phosphate acyltransferase (Gpam)
3. LysoPA(18:3(6Z,9Z,12Z)/0:0) + Eicosadienoyl-CoA => Coenzyme A + PA(18:3(6Z,9Z,12Z)/20:2(11Z,14Z)); catalyst: 1-Acyl-sn-glycerol-3-phosphate acyltransferase (Agpat2)
4. PA(18:3(6Z,9Z,12Z)/20:2(11Z,14Z)) + Water => DG(18:3(6Z,9Z,12Z)/20:2(11Z,14Z)/0:0) + Phosphate; catalyst: Phosphatidate phosphatase (Lpin1)
5. DG(18:3(6Z,9Z,12Z)/20:2(11Z,14Z)/0:0) + Stearidonoyl-CoA => TG(18:3(6Z,9Z,12Z)/20:2(11Z,14Z)/18:4(6Z,9Z,12Z,15Z)) + Coenzyme A; catalyst: Diacylglycerol O-acyltransferase

## Proteins
Glycerol-3-phosphate dehydrogenase [NAD(+)], cytoplasmic (Gpd1, P13707); Glycerol-3-phosphate dehydrogenase [NAD(+)], cytoplasmic (Gpd1, Q5DTS5); Glycerol-3-phosphate acyltransferase; 1-acyl-sn-glycerol-3-phosphate acyltransferase

## Genes in the diagram
Gpam, Agpat1, Lpin1, Dgat1

## Metabolites
Coenzyme A; DG(18:3(6Z,9Z,12Z)/20:2(11Z,14Z)/0:0); Dihydroxyacetone phosphate; Eicosadienoyl-CoA; Glycerol 3-phosphate; Hydrogen Ion; LysoPA(18:3(6Z,9Z,12Z)/0:0); NAD; NADH; PA(18:3(6Z,9Z,12Z)/20:2(11Z,14Z)); Phosphate; Stearidonoyl-CoA; TG(18:3(6Z,9Z,12Z)/20:2(11Z,14Z)/18:4(6Z,9Z,12Z,15Z)); Water; γ-Linolenoyl-CoA